Path2Models BMID000000140579: Terpenoid backbone biosynthesis
Organism: Acidiphilium multivorum (strain DSM 11245 / JCM 8867 / AIU301)
19 reactions and 30 genes.
The model assigns no subsystems; reactions are grouped by the KEGG pathway of their KEGG reaction, so a group may be only a fragment of its pathway. Arrows are two-way because the pipeline did not curate directions.

1. Acetyl-CoA:acetyl-CoA C-acetyltransferase, EC 2.3.1.16, 2.3.1.9
   CoA + acetoacetyl-CoA(4-) ⇌ 2 acetyl-CoA(4-)  (intracellular)
   Genes: ACMV_12970 or ACMV_16220 or ACMV_25100 or ACMV_27250

2. 1-Deoxy-D-xylulose-5-phosphate pyruvate-lyase (carboxylating), EC 2.2.1.7
   H(+) + pyruvate + D-glyceraldehyde 3-phosphate ⇌ CO(2) + 1-deoxy-D-xylulose 5-phosphate(2-)  (intracellular)
   Genes: ACMV_20740 or MetaCyc_GI8V_2110_MONOMER

3. 1-Deoxy-D-xylulose-5-phosphate isomeroreductase, EC 1.1.1.267
   H(+) + NADPH + 1-deoxy-D-xylulose 5-phosphate(2-) ⇌ 2-C-methyl-D-erythritol 4-phosphate(2-) + NADP(+)  (intracellular)
   Genes: ACMV_28820 or MetaCyc_GI8V_2932_MONOMER

4. CTP: 2-C-Methyl-D-erythritol 4-phosphate cytidylyltransferase, EC 2.7.7.60
   H(+) + diphosphate(3-) + 4-CDP-2-C-methyl-D-erythritol(2-) ⇌ H(+) + 2-C-methyl-D-erythritol 4-phosphate(2-) + CTP(3-)  (intracellular)
   Genes: ACMV_06250 or MetaCyc_GI8V_634_MONOMER

5. dimethyallyl diphosphate:NADP+ oxidoreductase, EC 1.17.1.2
   Dimethylallyl diphosphate + H2O + NADP(+) ⇌ H(+) + NADPH + 1-hydroxy-2-methyl-2-(E)-butenyl 4-diphosphate  (intracellular)
   Genes: ACMV_20730 or MetaCyc_GI8V_2109_MONOMER

6. (E)-4-hydroxy-3-methylbut-2-en-1-yl-diphosphate:oxidized ferredoxin oxidoreductase (hydrating), EC 1.17.7.1
   H(+) + 2-C-methyl-D-erythritol 2,4-cyclic diphosphate(2-) + 2 reduced ferredoxin ⇌ 2 oxidized ferredoxin + H2O + 1-hydroxy-2-methyl-2-(E)-butenyl 4-diphosphate  (intracellular)
   Genes: ACMV_08750 or MetaCyc_GI8V_887_MONOMER

7. R08210, EC 1.17.1.2
   Dimethylallyl diphosphate + H2O + NAD(+) ⇌ H(+) + NADH(2-) + 1-hydroxy-2-methyl-2-(E)-butenyl 4-diphosphate  (intracellular)
   Genes: ACMV_20730

8. isopentenyl-diphosphate:NAD(P)+ oxidoreductase, EC 1.17.1.2
   H2O + NADP(+) + Isopentenyl diphosphate ⇌ H(+) + NADPH + 1-hydroxy-2-methyl-2-(E)-butenyl 4-diphosphate  (intracellular)
   Genes: ACMV_20730 or MetaCyc_GI8V_2109_MONOMER

9. isopentenyl-diphosphate:NAD+ oxidoreductase, EC 1.17.1.2
   H2O + NAD(+) + Isopentenyl diphosphate ⇌ H(+) + NADH(2-) + 1-hydroxy-2-methyl-2-(E)-butenyl 4-diphosphate  (intracellular)
   Genes: ACMV_20730

10. geranylgeranyl reductase, EC 1.3.1.83
   H(+) + Geranylgeranyl diphosphate + 3 NADPH ⇌ 3 NADP(+) + Phytyl diphosphate  (intracellular)
   Genes: ACMV_18910 or MetaCyc_GI8V_1921_MONOMER

11. ATP:4-(Cytidine 5'-diphospho)-2-C-methyl-D-erythritol 2-phosphotransferase, EC 2.7.1.148
   H(+) + 4-CDP-2-C-methyl-D-erythritol 2-phosphate + ADP ⇌ 4-CDP-2-C-methyl-D-erythritol(2-) + ATP  (intracellular)
   Genes: ACMV_29890 or MetaCyc_GI8V_3040_MONOMER

12. 2-Phospho-4-(cytidine 5'-diphospho)-2-C-methyl-D-erythritol CMP-lyase (cyclizing), EC 4.6.1.12
   4-CDP-2-C-methyl-D-erythritol 2-phosphate ⇌ 2-C-methyl-D-erythritol 2,4-cyclic diphosphate(2-) + CMP  (intracellular)
   Genes: ACMV_06250 or ACMV_22760 or MetaCyc_GI8V_2315_MONOMER

13. Isopentenyl-diphosphate delta3-delta2-isomerase, EC 5.3.3.2
   Dimethylallyl diphosphate ⇌ Isopentenyl diphosphate  (intracellular)

14. GPPSYN-RXN, EC 2.5.1.1, 2.5.1.10, 2.5.1.29
   Dimethylallyl diphosphate + Isopentenyl diphosphate ⇌ Geranyl diphosphate + diphosphate(3-)  (intracellular)
   Genes: ACMV_07050 or ACMV_18820

15. Z-farnesyl diphosphate synthase, EC 2.5.1.68
   3 H(+) + Geranyl diphosphate + Isopentenyl diphosphate ⇌ diphosphate(3-) + (2Z,6E)-Farnesyl diphosphate  (intracellular)
   Genes: ACMV_30690

16. Geranyl-diphosphate:isopentenyl-diphosphate geranyltrans-transferase, EC 2.5.1.1, 2.5.1.10, 2.5.1.29
   Geranyl diphosphate + Isopentenyl diphosphate ⇌ diphosphate(3-) + Farnesyl diphosphate  (intracellular)
   Genes: ACMV_07050 or ACMV_18820 or MetaCyc_GI8V_714_MONOMER

17. (2E,6E)-farnesyl-diphosphate:isopentenyl-diphosphate cistransferase (adding 8 isopentenyl units), EC 2.5.1.31
   Farnesyl diphosphate + 8 Isopentenyl diphosphate ⇌ 8 diphosphate(3-) + Undecaprenyl diphosphate  (intracellular)
   Genes: ACMV_28800 or MetaCyc_GI8V_2930_MONOMER or MetaCyc_GI8V_3121_MONOMER

18. trans,trans-Farnesyl-diphosphate:isopentenyl-diphosphate farnesyltranstransferase, EC 2.5.1.29
   Farnesyl diphosphate + Isopentenyl diphosphate ⇌ diphosphate(3-) + Geranylgeranyl diphosphate  (intracellular)
   Genes: ACMV_18820 or MetaCyc_GI8V_1912_MONOMER

19. (2E,6E)-farnesyl-diphosphate:isopentenyl-diphosphate farnesyltranstransferase (adding 5 isopentenyl units), EC 2.5.1.90
   Farnesyl diphosphate + 5 Isopentenyl diphosphate ⇌ 5 diphosphate(3-) + all-trans-Octaprenyl diphosphate  (intracellular)
   Genes: ACMV_14800 or MetaCyc_GI8V_1501_MONOMER